Vitamin B12 and protoheme metabolism in an organism or community that the file does not name
Subsystem of SRR9222363.asm1 (Gibbons-Lab/2021_microbiome_course_data), a genome-scale metabolic model of an organism or community that the file does not name. It holds 3 reactions and 2 genes.
The model file names no subsystems; reactions are grouped by the subsystem or pathway that their identifiers have in BiGG, VMH, KEGG or MetaCyc, so a group may be only a fragment of its pathway.

1. GDOCBIK
   Adenosyl cobinamide + GTP ⇌ Adenosyl cobinamide phosphate + GDP + H+  (cytosol)
   Genes: k141_56_117

2. SAMU3
   S-Adenosyl-L-methionine + 7 H+ + Uroporphyrinogen III → S-Adenosyl-L-homocysteine + Precorrin-1  (cytosol)
   Genes: k141_84_180

3. ALMPC
   S-Adenosyl-L-methionine + Precorrin-1 → S-Adenosyl-L-homocysteine + Dihydrosirohydrochlorin + 8 H+  (cytosol)
   Genes: k141_84_180